Aminosugar metabolism in Homo sapiens
Subsystem of reconC (gabrielatof/MCF7-Fn-MetabolicModel), a genome-scale metabolic model of Homo sapiens. It holds 10 reactions and 10 genes.

1. N-acetylglucosamine kinase, EC 2.7.1.59
   ATP(4-) + aldehydo-N-acetyl-D-glucosamine => ADP(3-) + H+ + N-acetyl-D-glucosamine 6-phosphate(2-)  (cytoplasm)
   Genes: NAGK
   Evidence: PMID 10824116

2. phosphoacetylglucosamine mutase, EC 5.4.2.3
   N-acetyl-D-glucosamine 6-phosphate(2-) <=> 2-acetamido-2-deoxy-D-glucopyranose 1-phosphate  (cytoplasm)
   Genes: PGM3
   Evidence: PMID 11004509

3. UDP-N-acetylglucosamine diphosphorylase, EC 2.7.7.23
   2-acetamido-2-deoxy-D-glucopyranose 1-phosphate + UTP(4-) + H+ => diphosphate(3-) + UDP-N-acetyl-alpha-D-glucosamine(2-)  (cytoplasm)
   Genes: UAP1 or UAP1L1
   Evidence: PMID 9603950

4. UDP-N-acetyl-D-glucosamine 2-epimerase (Hydrolysis), EC 5.1.3.14
   H2O + UDP-N-acetyl-alpha-D-glucosamine(2-) => H+ + UDP(3-) + aldehydo-N-acetyl-D-mannosamine  (cytoplasm)
   Genes: GNE
   Evidence: PMID 10330343, 10431835

5. N-Acetylneuraminate lyase (reversible), EC 4.1.3.3
   N-acetylneuraminate <=> pyruvate + aldehydo-N-acetyl-D-mannosamine  (cytoplasm)

6. UDP-N-acetylglucosamine 4-epimerase, EC 5.1.3.7
   UDP-N-acetyl-alpha-D-glucosamine(2-) <=> UDP-N-acetyl-D-galactosamine(2-)  (cytoplasm)
   Genes: GALE

7. CMP sialic acid synthase, EC 2.7.7.43
   N-acetylneuraminate + CTP(4-) => diphosphate(3-) + CMP-N-acetyl-beta-neuraminate(2-)  (cytoplasm)
   Genes: CMAS
   Evidence: PMID 9689047

8. CMP sialic acid synthase, nuclear, EC 2.7.7.43
   N-acetylneuraminate + CTP(4-) => CMP-N-acetyl-beta-neuraminate(2-) + diphosphate(3-)  (nucleus)
   Genes: CMAS
   Evidence: PMID 9689047

9. glutamine-fructose-6-phosphate transaminase, EC 2.6.1.16
   L-glutamine + D-fructose 6-phosphate(2-) => L-glutamate(1-) + D-glucosamine 6-phosphate  (cytoplasm)
   Genes: GFPT1 or GFPT2
   Evidence: PMID 10198162, 11842094, 1460020

10. N-acetylglucosamine-6-phosphate synthase, EC 2.3.1.4
   acetyl-CoA(4-) + D-glucosamine 6-phosphate => H+ + coenzyme A(4-) + N-acetyl-D-glucosamine 6-phosphate(2-)  (cytoplasm)
   Genes: GNPNAT1